A KEGG organism pathway
Organism: Cellulomonas sp. PSBB021 (Prokaryotes > Bacteria > Actinomycetota > Cellulomonas)
Derived from the reference map by orthology, which does not show that the pathway is active here.

## Reactions
Dolichyl phosphate D-mannose + [Protein]-L-serine => (Man)1 (Ser/Thr)1. Dolichyl phosphate D-mannose + [Protein]-L-serine <=> Dolichyl phosphate + G13027 (R07620, EC 2.4.1.109). Catalysed by dolichyl-phosphate-mannose-protein mannosyltransferase: CBP52_16975.

This pathway is Mannose type O-glycan biosynthesis - Cellulomonas sp. PSBB021.
KEGG pathway cez00515
Class: Metabolism > Glycan biosynthesis and metabolism

Biosynthesis of mammalian O-mannosyl glycans is initiated by the transfer of mannose from mannose-P-Dol to serine or threonine residue, followed by extensions with N-acetylglucosamine (GlcNAc) and galactose (Gal) to generate core M1, M2 and M3 glycans. Core M1 and M2 glycans can then be further attached by fucose residues, sialic acid terminals and sulfatded glucuroinc acid terminals. Core M3 glycan is involved in the synthesis of alpha-dystroglycan, a heavily glycosylated protein found in muscle and brain tissues. Core M3 glycan contains a tandem repeat of ribitol 5-phosphate (Rbo5P) and -alpha3-GlcA-beta3-Xyl- repeating structures. Defects of genes encoding core glycans and modified core M3 glycans are associated with various congenital diseases, such as muscular dystrophies caused by reduced O-mannosylation of alpha-dystroglycan in skeletal muscles.
